AGORA2 Escherichia coli EC4013: N-glycan degradation
Organism: Escherichia coli EC4013
8 reactions and 9 genes.

1. CMP-N-acetylneuraminate:alpha-N-acetylneuraminyl-2,3-beta-D-galactoside alpha-2,8-N-acetylneuraminyltransferase (ANANBGANANT)
   CMP-N-acetyl-beta-neuraminate(2-) + alpha-N-acetylneuraminosyl-(2->3)-beta-D-galactosyl-(1->4)-beta-D-glucosylceramide(1-) ⇌ CMP + GD3 + H+  (cytosol)
   Genes: WP_000347215.1 or ECEC4013_RS21340

2. CMP-N-acetylneuraminate:alpha-N-acetylneuraminyl-2,3-beta-D-galactoside alpha-2,8-N-acetylneuraminyltransferase (ANANGAANT)
   alpha-N-Acetylneuraminyl-2,3-beta-D-galactosyl-R + CMP-N-acetyl-beta-neuraminate(2-) ⇌ alpha-N-Acetylneuraminyl-2,8-alpha-N-acetylneuraminyl-2,3-beta-D- galactosyl-R + CMP + H+  (cytosol)
   Genes: WP_000347215.1 or ECEC4013_RS21340

3. Acylneuraminyl hydrolase (ANH)
   N-acetylneuraminate + GT1b ⇌ GQ1 + H2O  (cytosol)
   Genes: WP_000871478.1

4. Acylneuraminyl hydrolase (ANMNLH)
   N-acetylneuraminate + D-galactosyl-N-acylsphingosine + H+ ⇌ N-Acetylneuraminyl-Galactosylceramide + H2O  (cytosol)
   Genes: WP_000871478.1

5. beta-L-galactose-1-phosphate phosphohydrolase (BGALPPH)
   D-galactopyranose 1-phosphate + H2O ⇌ L-Galactose + phosphate  (cytosol)
   Genes: WP_001302045.1

6. Dolichyl-beta-D-mannosyl-phosphate dolichylphosphohydrolase (DCLMPDOH)
   Dolichyl phosphate D-mannose, human liver homolog + 10 H2O ⇌ dolichyl phosphate(2-) + 10 H+ + 10 D-Mannose  (cytosol)
   Genes: WP_001302384.1

7. D-Galactosyl-N-acetyl-D-galactosaminyl-(N-acetylneuraminyl)-D- galactosyl-D-glucosylceramide galactohydrolase (GAGDGGCGH)
   ganglioside GM1 + H2O ⇌ N-Acetyl-D-galactosaminyl-1,4-beta-N-acetylneuraminyl-2,3-alpha-D- galactosyl-1,4-beta-D-glucosylceramide + D-Galactose  (cytosol)
   Genes: WP_000177947.1 or ECEC4013_RS21705

8. UDP-alpha-D-galactose:D-galactosyl-(1->4)-beta-D-glucosyl-R 3-beta-galactosyltransferase (GALGGT)
   D-Galactosyl-1,4-beta-D-glucosyl-R + UDP-D-galactose(2-) ⇌ D-Galactosyl-1,3-beta-D-galactosyl-1,4-beta-D-glucosyl-R + H+ + UDP  (cytosol)
   Genes: ECEC4013_RS22645 or WP_000139661.1

Genes: WP_000347215.1, ECEC4013_RS21340, WP_000871478.1, WP_001302045.1, WP_001302384.1, WP_000177947.1, ECEC4013_RS21705, ECEC4013_RS22645, WP_000139661.1